A KEGG organism pathway
Organism: Listeria monocytogenes 08-5923 (serotype 1/2a) (Prokaryotes > Bacteria > Bacilli > Listeria)
The steps and any description are KEGG's general ones. This genome's genes are matched to them by orthology.

Reaction sequence 1:
(1) alpha-D-Glucose => alpha-D-Glucose 6-phosphate. ATP + alpha-D-Glucose <=> ADP + alpha-D-Glucose 6-phosphate (R01786, EC 2.7.1.2). Catalysed by glucokinase: LM5923_1431.
(2) alpha-D-Glucose 6-phosphate <=> D-Fructose 6-phosphate (R13199, EC 5.3.1.9). Catalysed by glucose-6-phosphate isomerase: pgi (LM5923_2516).
(3) D-Fructose 6-phosphate => D-Fructose 1,6-bisphosphate. ATP + D-Fructose 6-phosphate <=> ADP + D-Fructose 1,6-bisphosphate (R00756, EC 2.7.1.11). Catalysed by 6-phosphofructokinase 1: pfkA (LM5923_1669).
(4) D-Fructose 1,6-bisphosphate <=> Glycerone phosphate + D-Glyceraldehyde 3-phosphate (R01068, EC 4.1.2.13). Catalysed by fructose-bisphosphate aldolase, class II: LM5923_0393, LM5923_2287, LM5923_2288.
(5) Glycerone phosphate <=> D-Glyceraldehyde 3-phosphate. D-Glyceraldehyde 3-phosphate <=> Glycerone phosphate (R01015, EC 5.3.1.1). Catalysed by triosephosphate isomerase (TIM): LM5923_0380, tpi (LM5923_2601).
(6) D-Glyceraldehyde 3-phosphate <=> 3-Phospho-D-glyceroyl phosphate. D-Glyceraldehyde 3-phosphate + Orthophosphate + NAD+ <=> 3-Phospho-D-glyceroyl phosphate + NADH + H+ (R01061, EC 1.2.1.12). Catalysed by glyceraldehyde 3-phosphate dehydrogenase (phosphorylating): gap (LM5923_2603).
(7) 3-Phospho-D-glyceroyl phosphate <=> 3-Phospho-D-glycerate. ATP + 3-Phospho-D-glycerate <=> ADP + 3-Phospho-D-glyceroyl phosphate (R01512, EC 2.7.2.3). Catalysed by phosphoglycerate kinase: pgk (LM5923_2602).
(8) 3-Phospho-D-glycerate <=> 2-Phospho-D-glycerate. 2-Phospho-D-glycerate <=> 3-Phospho-D-glycerate (R01518, EC 5.4.2.11, 5.4.2.12). Catalysed by 2,3-bisphosphoglycerate-dependent phosphoglycerate mutase: LM5923_2359; 2,3-bisphosphoglycerate-independent phosphoglycerate mutase: pgm (LM5923_2600).
(9) 2-Phospho-D-glycerate <=> Phosphoenolpyruvate. 2-Phospho-D-glycerate <=> Phosphoenolpyruvate + H2O (R00658, EC 4.2.1.11). Catalysed by enolase 1/2/3: eno (LM5923_2599).
(10) Phosphoenolpyruvate => Pyruvate. ATP + Pyruvate <=> ADP + Phosphoenolpyruvate (R00200, EC 2.7.1.40). Catalysed by pyruvate kinase: pykA (LM5923_1668).

Reaction sequence 2:
(1) Pyruvate + Thiamin diphosphate => 2-(alpha-Hydroxyethyl)thiamine diphosphate. Pyruvate + Thiamin diphosphate <=> 2-(alpha-Hydroxyethyl)thiamine diphosphate + CO2 (R00014, EC 1.2.4.1). Catalysed by pyruvate dehydrogenase E1 component subunit alpha: pdhA (LM5923_1089); pyruvate dehydrogenase E1 component subunit beta: pdhB (LM5923_1090).
(2) 2-(alpha-Hydroxyethyl)thiamine diphosphate + Enzyme N6-(lipoyl)lysine <=> [Dihydrolipoyllysine-residue acetyltransferase] S-acetyldihydrolipoyllysine + Thiamin diphosphate (R03270, EC 1.2.4.1). Catalysed by pyruvate dehydrogenase E1 component subunit alpha: pdhA; pyruvate dehydrogenase E1 component subunit beta: pdhB.
(3) [Dihydrolipoyllysine-residue acetyltransferase] S-acetyldihydrolipoyllysine <=> Acetyl-CoA + Enzyme N6-(dihydrolipoyl)lysine. Acetyl-CoA + Enzyme N6-(dihydrolipoyl)lysine <=> CoA + [Dihydrolipoyllysine-residue acetyltransferase] S-acetyldihydrolipoyllysine (R02569, EC 2.3.1.12). Catalysed by pyruvate dehydrogenase E2 component (dihydrolipoyllysine-residue acetyltransferase): pdhC (LM5923_1091).
- Alternative to steps 1-3: Pyruvate => Acetyl-CoA. Pyruvate + CoA + NAD+ <=> Acetyl-CoA + CO2 + NADH + H+ (R00209, EC 1.2.1.104). Catalysed by pyruvate dehydrogenase E1 component subunit alpha: pdhA; pyruvate dehydrogenase E1 component subunit beta: pdhB; dihydrolipoyl dehydrogenase: pdhD (LM5923_1092), LM5923_1463; pyruvate dehydrogenase E2 component (dihydrolipoyllysine-residue acetyltransferase): pdhC. Alternatively: 2 Reduced ferredoxin + Acetyl-CoA + CO2 + 2 H+ <=> 2 Oxidized ferredoxin + Pyruvate + CoA (R01196, EC 1.2.7.1). Catalysed by pyruvate-ferredoxin/flavodoxin oxidoreductase: nifJ (LM5923_0863). Alternatively: Pyruvate + CoA + Oxidized flavodoxin <=> Acetyl-CoA + CO2 + Reduced flavodoxin (R10866, EC 1.2.8.1). Catalysed by pyruvate-ferredoxin/flavodoxin oxidoreductase: nifJ.
(4) Enzyme N6-(dihydrolipoyl)lysine <=> Enzyme N6-(lipoyl)lysine. Enzyme N6-(dihydrolipoyl)lysine + NAD+ <=> Enzyme N6-(lipoyl)lysine + NADH + H+ (R07618, EC 1.8.1.4). Catalysed by dihydrolipoyl dehydrogenase: pdhD, LM5923_1463.

Further reactions:
- D-Fructose 1,6-bisphosphate => D-Fructose 6-phosphate. D-Fructose 1,6-bisphosphate + H2O <=> D-Fructose 6-phosphate + Orthophosphate (R00762, EC 3.1.3.11). Catalysed by fructose-1,6-bisphosphatase III: fbp (LM5923_0864).
- alpha-D-Glucose <=> beta-D-Glucose (R01602, EC 5.1.3.3). Catalysed by aldose 1-epimerase: LM5923_2620.
- beta-D-Glucose => beta-D-Glucose 6-phosphate. ATP + beta-D-Glucose <=> ADP + beta-D-Glucose 6-phosphate (R01600, EC 2.7.1.2). Catalysed by glucokinase: LM5923_1431.
- alpha-D-Glucose 6-phosphate <=> beta-D-Glucose 6-phosphate (R02739, EC 5.3.1.9). Catalysed by glucose-6-phosphate isomerase: pgi.
- alpha-D-Glucose 6-phosphate <=> beta-D-Fructose 6-phosphate (R02740, EC 5.3.1.9). Catalysed by glucose-6-phosphate isomerase: pgi.
- Pyruvate <=> Phosphoenolpyruvate. ATP + Pyruvate + Orthophosphate <=> AMP + Phosphoenolpyruvate + Diphosphate (R00206, EC 2.7.9.1). Catalysed by pyruvate, orthophosphate dikinase: LM5923_2020.
- Acetate => Acetyl-CoA. ATP + Acetate + CoA <=> AMP + Diphosphate + Acetyl-CoA (R00235, EC 6.2.1.1). Catalysed by acetyl-CoA synthetase: LM5923_0140.
- (S)-Lactate <=> Pyruvate. (S)-Lactate + NAD+ <=> Pyruvate + NADH + H+ (R00703, EC 1.1.1.27). Catalysed by L-lactate dehydrogenase: LM5923_1766, ldh (LM5923_2757), LM5923_1631.
- Ethanol <=> Acetaldehyde. Ethanol + NAD+ <=> Acetaldehyde + NADH + H+ (R00754, EC 1.1.1.1). Catalysed by acetaldehyde dehydrogenase / alcohol dehydrogenase: LM5923_1733.
- D-Glucose 1-phosphate <=> alpha-D-Glucose 6-phosphate (R00959, EC 5.4.2.2). Catalysed by phosphoglucomutase: LM5923_2619.
- D-Glucose => alpha-D-Glucose 6-phosphate. Protein N(pi)-phospho-L-histidine + D-Glucose <=> Protein histidine + alpha-D-Glucose 6-phosphate (R02738, EC 2.7.1.199). Catalysed by sugar PTS system EIIA component: LM5923_1053.
- Salicin => Salicin 6-phosphate. Protein N(pi)-phospho-L-histidine + Salicin <=> Protein histidine + Salicin 6-phosphate (R04394, EC 2.7.1.-). Catalysed by sugar PTS system EIIA component: LM5923_1053.
- Salicin 6-phosphate => beta-D-Glucose 6-phosphate. Salicin 6-phosphate + H2O <=> Salicyl alcohol + beta-D-Glucose 6-phosphate (R05134, EC 3.2.1.86). Catalysed by 6-phospho-beta-glucosidase: LM5923_0548, LM5923_0563; 6-phospho-beta-glucosidase: LM5923_0087, LM5923_0356, LM5923_0952, LM5923_0774, LM5923_2953, LM5923_0315, LM5923_0304, LM5923_0097, LM5923_0601.
- Arbutin => Arbutin 6-phosphate. Protein N(pi)-phospho-L-histidine + Arbutin <=> Protein histidine + Arbutin 6-phosphate (R05132, EC 2.7.1.-). Catalysed by sugar PTS system EIIA component: LM5923_1053.
- Arbutin 6-phosphate => beta-D-Glucose 6-phosphate. Arbutin 6-phosphate + H2O <=> Hydroquinone + beta-D-Glucose 6-phosphate (R05133, EC 3.2.1.86). Catalysed by 6-phospho-beta-glucosidase: LM5923_0548, LM5923_0563; 6-phospho-beta-glucosidase: LM5923_0087, LM5923_0356, LM5923_0952, LM5923_0774, LM5923_2953, LM5923_0315, LM5923_0304, LM5923_0097, LM5923_0601.

Compounds on the reference map, across all species:
Pyruvate; Acetyl-CoA; D-Glucose; Acetate; Oxaloacetate; Thiamin diphosphate; Phosphoenolpyruvate; Acetaldehyde; D-Fructose 6-phosphate; D-Glucose 1-phosphate; Glycerone phosphate; D-Glyceraldehyde 3-phosphate; (S)-Lactate; 3-Phospho-D-glycerate; beta-D-Glucose; 3-Phospho-D-glyceroyl phosphate; alpha-D-Glucose; D-Fructose 1,6-bisphosphate; Ethanol; 2-Phospho-D-glycerate; alpha-D-Glucose 6-phosphate; 2,3-Bisphospho-D-glycerate; beta-D-Glucose 6-phosphate; Salicin; 2-(alpha-Hydroxyethyl)thiamine diphosphate; Arbutin; Arbutin 6-phosphate; Salicin 6-phosphate; Enzyme N6-(lipoyl)lysine; Enzyme N6-(dihydrolipoyl)lysine; [Dihydrolipoyllysine-residue acetyltransferase] S-acetyldihydrolipoyllysine

The pathway described above: Glycolysis / Gluconeogenesis - Listeria monocytogenes 08-5923 (serotype 1/2a)
KEGG pathway lmy00010
Class: Metabolism > Carbohydrate metabolism

Glycolysis is the process of converting glucose into pyruvate and generating small amounts of ATP (energy) and NADH (reducing power). It is a central pathway that produces important precursor metabolites: six-carbon compounds of glucose-6P and fructose-6P and three-carbon compounds of glycerone-P, glyceraldehyde-3P, glycerate-3P, phosphoenolpyruvate, and pyruvate. Acetyl-CoA, another important precursor metabolite, is produced by oxidative decarboxylation of pyruvate. When the enzyme genes of this pathway are examined in completely sequenced genomes, the reaction steps of three-carbon compounds from glycerone-P to pyruvate form a conserved core module, which is found in almost all organisms and which sometimes contains operon structures in bacterial genomes. Gluconeogenesis is a synthesis pathway of glucose from noncarbohydrate precursors. It is essentially a reversal of glycolysis with minor variations of alternative paths.

Modules complete in this genome:
- Glycolysis, core module involving three-carbon compounds (M00002)
- Glycolysis (Embden-Meyerhof pathway), glucose => pyruvate (M00001)
- Pyruvate oxidation, pyruvate => acetyl-CoA (M00307)

Related pathways:
- Citrate cycle (TCA cycle); Pentose phosphate pathway; Starch and sucrose metabolism; Pyruvate metabolism; Propanoate metabolism; Carbon fixation by Calvin cycle
